Selenocompound metabolism in Corynebacterium pseudotuberculosis
Subsystem of 1719.86 (emmamglass/Bacterial_Pathogens_GENRE_Database), a genome-scale metabolic model of Corynebacterium pseudotuberculosis. It holds 6 reactions and 17 genes.
The model file names no subsystems; reactions are grouped by the subsystem or pathway that their identifiers have in BiGG, VMH, KEGG or MetaCyc, so a group may be only a fragment of its pathway.
The model names genes by KEGG entries, such as brk:CWS35_01960. These are probably homologs, not this organism's own genes.

reaction | equation | compartment | EC | gene rule | PMID
ATP:selenate adenylyltransferase | Selenate + ATP <-> PPi + Adenylylselenate | cytosol | 2.7.7.4 | brk:CWS35_01960 or xau:Xaut_1400 or rpe:RPE_1761 or hel:HELO_1715 or bbt:BBta_6984 or ipo:Ilyop_2848 | -
5-methyltetrahydropteroyltri-L-glutamate:L-selenohomocysteine Se-methyltransferase | 5-Methyltetrahydropteroyltri-L-glutamate + Selenohomocysteine <-> Tetrahydropteroyltri-L-glutamate + Selenomethionine | cytosol | 2.1.1.13, 2.1.1.14 | cpl:Cp3995_1072 | -
Selenomethionine:tRNAMet ligase (AMP-forming) | ATP + 2 H+ + Selenomethionine + tRNA(Met) <-> Selenomethionyl-tRNA(Met) + PPi + AMP | cytosol | 6.1.1.10 | cpse:CPTA_01229 | -
Hydrogen selenide:NADP+ oxidoreductase | Selenite + 3 NADPH + 4 H+ <-> Selenide + 3 H2O + 3 NADP | cytosol | 1.8.1.-, 1.8.1.9 | cpse:CPTA_00514 or tsm:ASU32_13775 or goc:CXX93_12790 or tmar:MARIT_0467 | -
CHLREDRAFT_179884 aminotransferase-like protein [SP:A8JGE3_CHLRE] | Selenocysteine + AH2 <-> L-Alanine + Selenide + A | cytosol | 4.4.1.16 | rhj:HZY79_11435 or say:TPY_3319 or rvi:RVIR1_05940 or cuj:CUL131002_1183c or cpl:Cp3995_1112 | -
methaneselenol:NADP+ oxidoreductase | Methylselenic acid + 2 NADPH + 3 H+ <-> Methaneselenol + 2 H2O + 2 NADP | cytosol | 1.8.1.9 | cpse:CPTA_00514 or tsm:ASU32_13775 or goc:CXX93_12790 or tmar:MARIT_0467 | -